One subsystem of Model Exported from COBRA Toolbox (hongzhonglu/yeast_GEM_multi_omics_analysis), a genome-scale metabolic model of Saccharomyces cerevisiae S288C: 29 reactions and 22 genes.

- ethanol + hexanoyl-CoA <-> CoA + ethyl hexanoate in the cytoplasm. alcohol acyltransferase (hexanoyl-CoA), encoded by EHT1 [YBR177C] or EEB1 [YPL095C]. added for FA ester pathways (PR #190)
- ethanol + octanoyl-CoA <-> CoA + ethyl octanoate in the cytoplasm. alcohol acyltransferase (octanoyl-CoA), encoded by EHT1 [YBR177C] or EEB1 [YPL095C]. added for FA ester pathways (PR #190)
- ethanol + butanoyl-CoA <-> CoA + ethyl butanoate in the cytoplasm. alcohol acyltransferase (butyryl-CoA), encoded by EHT1 [YBR177C] or EEB1 [YPL095C]. added for FA ester pathways (PR #190)
- ethanol + decanoyl-CoA <-> CoA + ethyl decanoate in the cytoplasm. alcohol acyltransferase (decanoyl-CoA), encoded by EHT1 [YBR177C] or EEB1 [YPL095C]. added for FA ester pathways (PR #190)
- 2-oxobutanoate + H+ -> CO2 + propanal in the cytoplasm. pyruvate decarboxylase (aldedyde-forming), encoded by PDC6 [YGR087C] or PDC1 [YLR044C] or PDC5 [YLR134W]. added for FA ester pathways (PR #190)
- H+ + NADH + propanal -> NAD + propanol in the cytoplasm. aldehyde dehydrogenase (1-propanol, NAD), encoded by ADH5 [YBR145W] or SFA1 [YDL168W] or ADH1 [YOL086C]. added for FA ester pathways (PR #190)
- H+ + NADPH + propanal -> NADP(+) + propanol in the cytoplasm. aldehyde dehydrogenase (1-propanol, NADP), encoded by ADH7 [YCR105W] or YPR1 [YDR368W] or ADH6 [YMR318C]. added for FA ester pathways (PR #190)
- H2O + NAD + propanal <-> H+ + NADH + propionate in the cytoplasm. aldehyde dehydrogenase, encoded by ALD2 [YMR170C] or ALD3 [YMR169C] or ALD4 [YOR374W]. added for FA ester pathways (PR #190)
- H+ + NADH + propanal -> NAD + propanol in the cytoplasm. aldehyde dehydrogenase (1-propanol, NAD), encoded by ADH4 [YGL256W] or ADH3 [YMR083W]. added for FA ester pathways (PR #190)
- H+ + NADH + methional -> NAD + methionol in the cytoplasm. aldehyde dehydrogenase (methionol, NAD), encoded by ADH5 [YBR145W] or SFA1 [YDL168W] or ADH1 [YOL086C]. added for FA ester pathways (PR #190)
- H+ + NADH + methional -> NAD + methionol in the cytoplasm. aldehyde dehydrogenase (methionol, NAD), encoded by ADH4 [YGL256W] or ADH3 [YMR083W]. added for FA ester pathways (PR #190)
- H+ + NADPH + methional -> NADP(+) + methionol in the cytoplasm. aldehyde dehydrogenase (methionol, NADP), encoded by ADH7 [YCR105W] or YPR1 [YDR368W] or ADH6 [YMR318C]. added for FA ester pathways (PR #190)
- 3-(4-hydroxyphenyl)pyruvate + H+ -> CO2 + (4-hydroxyphenyl)acetaldehyde in the cytoplasm. pyruvate decarboxylase (hydroxy-phenyl), encoded by PDC6 [YGR087C] or PDC1 [YLR044C] or PDC5 [YLR134W]. added for FA ester pathways (PR #190)
- H+ + NADH + (4-hydroxyphenyl)acetaldehyde -> NAD + tyrosol in the cytoplasm. aldehyde dehydrogenase (tyrosol, NAD), encoded by ADH5 [YBR145W] or SFA1 [YDL168W] or ADH1 [YOL086C]. added for FA ester pathways (PR #190)
- H+ + NADPH + (4-hydroxyphenyl)acetaldehyde -> NADP(+) + tyrosol in the cytoplasm. aldehyde dehydrogenase (tyrosol, NADP), encoded by ADH7 [YCR105W] or YPR1 [YDR368W] or ADH6 [YMR318C]. added for FA ester pathways (PR #190)
- H+ + NADH + (4-hydroxyphenyl)acetaldehyde -> NAD + tyrosol in the cytoplasm. aldehyde dehydrogenase (tyrosol, NAD), encoded by ADH4 [YGL256W] or ADH3 [YMR083W]. added for FA ester pathways (PR #190)
- ATP + CoA + propionate <-> AMP + diphosphate + propionyl-CoA in the cytoplasm. short-chain-fatty-acid-CoA ligase (propionate), encoded by FAA1 [YOR317W] or FAA2 [YER015W] or FAA3 [YIL009W] or FAA4 [YMR246W]. added for FA ester pathways (PR #190)
- ethanol + propionyl-CoA <-> CoA + ethyl propionate in the cytoplasm. alcohol acyltransferase (propionyl-CoA), encoded by EHT1 [YBR177C] or EEB1 [YPL095C]. added for FA ester pathways (PR #190)
- (S)-lactate + ethanol + H+ <-> H2O + ethyl (2S)-lactate in the cytoplasm. ethyl-(2S)-lactate esterase, c, encoded by IAH1 [YOR126C]. Volatile esters and polyphosphate curation (PR #337)
- (R)-lactate + ethanol + H+ <-> H2O + ethyl (2R)-lactate in the cytoplasm. ethyl-(2R)-lactate esterase, c, encoded by IAH1 [YOR126C]. Volatile esters and polyphosphate curation (PR #337)
- 2 ethanol + 2 H+ + succinate <-> 2 H2O + diethyl succinate in the cytoplasm. diethyl-succinate esterase, c, encoded by IAH1 [YOR126C]. Volatile esters and polyphosphate curation (PR #337)
- ethanol + H+ + succinate <-> H2O + monoethyl succinate in the cytoplasm. monoethyl-succinate esterase, c, encoded by IAH1 [YOR126C]. Volatile esters and polyphosphate curation (PR #337)
- ethanol + H+ + Benzoate <-> H2O + ethyl benzoate in the cytoplasm. ethyl-benzoate esterase, c, encoded by IAH1 [YOR126C]. Volatile esters and polyphosphate curation (PR #337)
- ethanol + H+ + pyruvate <-> H2O + ethyl pyruvate in the cytoplasm. ethyl-pyruvate esterase, c, encoded by IAH1 [YOR126C]. Volatile esters and polyphosphate curation (PR #337)
- acetate + H+ + benzyl alcohol <-> H2O + benzyl acetate in the cytoplasm. benzyl-acetate esterase, c, encoded by IAH1 [YOR126C]. Volatile esters and polyphosphate curation (PR #337)
- H2O + isobutyraldehyde + NAD <-> 2 H+ + NADH + isobutyrate in the cytoplasm. isobutyraldehyde dehydrogenase, c, encoded by ALD4 [YOR374W] or ALD6 [YPL061W]. Volatile esters and polyphosphate curation (PR #337)
- ethanol + H+ + isobutyrate <-> H2O + ethyl isobutyrate in the cytoplasm. ethyl-isobutyrate esterase, c, encoded by IAH1 [YOR126C]. Volatile esters and polyphosphate curation (PR #337)
- 2-methylbutanal + H2O + NAD <-> 2 H+ + NADH + 2-methylbutyrate in the cytoplasm. 2-methylbutanal dehydrogenase, c, encoded by ALD4 [YOR374W] or ALD6 [YPL061W]. Volatile esters and polyphosphate curation (PR #337)
- ethanol + H+ + 2-methylbutyrate <-> H2O + ethyl 2-methylbutyrate in the cytoplasm. ethyl-2-methylbutyrate esterase, c, encoded by IAH1 [YOR126C]. Volatile esters and polyphosphate curation (PR #337)

Subsystem: Fatty acid ester pathway